Path2Models BMID000000142510: Caprolactam degradation
Organism: Simiduia agarivorans (strain DSM 21679 / JCM 13881 / BCRC 17597 / SA1)
4 reactions and 6 genes.
The model assigns no subsystems; reactions are grouped by the KEGG pathway of their KEGG reaction, so a group may be only a fragment of its pathway. Arrows are two-way because the pipeline did not curate directions.

- H2O + 2,3-didehydroadipoyl-CoA ⇌ 3-hydroxyadipyl-CoA in the intracellular. (3S)-3-hydroxyacyl-CoA hydro-lyase (EC 4.2.1.17), encoded by M5M_04885 or M5M_01685 or M5M_08495 or M5M_18535.
- H(+) + NADH(2-) + 3-oxoadipyl-CoA(5-) ⇌ 3-hydroxyadipyl-CoA + NAD(+) in the intracellular. (S)-3-hydroxyacyl-CoA:NAD+ oxidoreductase (EC 1.1.1.157, 1.1.1.35), encoded by M5M_01685 or M5M_08495 or M5M_18535.
- H2O + NADP(+) + 6-oxohexanoate ⇌ 2 H(+) + adipate(2-) + NADPH in the intracellular. 6-oxohexanoate:NADP oxidoreductase (EC 1.2.1.4, 1.2.1.63), encoded by M5M_19245.
- H2O + hexano-6-lactone ⇌ H(+) + 6-hydroxyhexanoate in the intracellular. epsilon-Caprolactone lactonohydrolase (EC 3.1.1.-, 3.1.1.17), encoded by M5M_17015.

Genes: M5M_04885, M5M_01685, M5M_08495, M5M_18535, M5M_19245, M5M_17015